Toluene degradation in Staphylococcus warneri
Subsystem of 1292.160 (emmamglass/PATHGENN), a genome-scale metabolic model of Staphylococcus warneri. It holds 3 reactions and 2 genes.
The model file names no subsystems; reactions are grouped by the subsystem or pathway that their identifiers have in BiGG, VMH, KEGG or MetaCyc, so a group may be only a fragment of its pathway.
The model names genes by KEGG entries, such as vin:AKJ08_1889. These are probably homologs, not this organism's own genes.

1. 4-Methylcatechol:oxygen 1,2-oxidoreductase(decyclizing), EC 1.13.11.1
   O2 + 4-Methylcatechol -> 3-Methyl-cis,cis-muconate + 2 H+  (cytosol)
   Genes: vin:AKJ08_1889

2. Dienelactone Hydrolase, EC 3.1.1.45
   2-Chloro-5-methyl-cis-dienelactone + H2O <-> 2-Chloro-5-methylmaleylacetate + H+  (cytosol)
   Genes: llu:AKJ09_01258

3. Dienelactone Hydrolase, EC 3.1.1.45
   3-Chloro-2-methylmaleylacetate + H+ -> 3-Chloro-2-methyldienelactone + H2O  (cytosol)
   Genes: llu:AKJ09_01258

Genes: vin:AKJ08_1889, llu:AKJ09_01258